A KEGG organism pathway
Organism: Buchnera aphidicola G002 (Myzus persicae) (Prokaryotes > Bacteria > Enterobacteria > Buchnera)
The steps and any description are KEGG's general ones. This genome's genes are matched to them by orthology.

Reactions:
- Deamino-NAD+ => NAD+. ATP + Deamino-NAD+ + Ammonia <=> AMP + Diphosphate + NAD+ (R00189, EC 6.3.1.5). Catalysed by NAD+ synthase: nade (BUMPG002_CDS00422).
- Nicotinate D-ribonucleotide <=> Nicotinate. Nicotinate D-ribonucleotide + Diphosphate + ADP + Orthophosphate <=> Nicotinate + 5-Phospho-alpha-D-ribose 1-diphosphate + ATP + H2O + H+ (R01724, EC 6.3.4.21). Catalysed by nicotinate phosphoribosyltransferase: pncb (BUMPG002_CDS00236).
- Nicotinate D-ribonucleoside <=> Nicotinate. Nicotinate D-ribonucleoside + Orthophosphate <=> Nicotinate + alpha-D-Ribose 1-phosphate + H+ (R02295, EC 2.4.2.1). Catalysed by purine-nucleoside phosphorylase: deod (BUMPG002_CDS00063).
- NAD+ => NADP+. ATP + NAD+ <=> ADP + NADP+ (R00104, EC 2.7.1.23). Catalysed by NAD+ kinase: ppnk (BUMPG002_CDS00411).
- Nicotinamide-beta-riboside <=> Nicotinamide. Nicotinamide-beta-riboside + Orthophosphate <=> Nicotinamide + alpha-D-Ribose 1-phosphate (R02294, EC 2.4.2.1). Catalysed by purine-nucleoside phosphorylase: deod.

The pathway described above: Nicotinate and nicotinamide metabolism - Buchnera aphidicola G002 (Myzus persicae)
KEGG pathway bapg00760
Class: Metabolism > Metabolism of cofactors and vitamins
